A KEGG organism pathway
Organism: Ectopseudomonas mendocina NK-01 (Prokaryotes > Bacteria > other Gammaproteobacteria > Ectopseudomonas)
Derived from the reference map by orthology, which does not show that the pathway is active here.

## Reaction sequence 1
1) Pyruvate + Thiamin diphosphate => 2-(alpha-Hydroxyethyl)thiamine diphosphate. Pyruvate + Thiamin diphosphate <=> 2-(alpha-Hydroxyethyl)thiamine diphosphate + CO2 (R00014, EC 1.2.4.1). Catalysed by pyruvate dehydrogenase E1 component: MDS_0649.
2) 2-(alpha-Hydroxyethyl)thiamine diphosphate + Enzyme N6-(lipoyl)lysine <=> [Dihydrolipoyllysine-residue acetyltransferase] S-acetyldihydrolipoyllysine + Thiamin diphosphate (R03270, EC 1.2.4.1). Catalysed by pyruvate dehydrogenase E1 component: MDS_0649.
3) [Dihydrolipoyllysine-residue acetyltransferase] S-acetyldihydrolipoyllysine <=> Acetyl-CoA + Enzyme N6-(dihydrolipoyl)lysine. Acetyl-CoA + Enzyme N6-(dihydrolipoyl)lysine <=> CoA + [Dihydrolipoyllysine-residue acetyltransferase] S-acetyldihydrolipoyllysine (R02569, EC 2.3.1.12). Catalysed by pyruvate dehydrogenase E2 component (dihydrolipoyllysine-residue acetyltransferase): MDS_0648.
  Alternative to steps 1-3: Pyruvate => Acetyl-CoA. Pyruvate + CoA + NAD+ <=> Acetyl-CoA + CO2 + NADH + H+ (R00209, EC 1.2.1.104). Catalysed by pyruvate dehydrogenase E1 component: MDS_0649; dihydrolipoyl dehydrogenase: MDS_1155, MDS_2262; pyruvate dehydrogenase E2 component (dihydrolipoyllysine-residue acetyltransferase): MDS_0648.
4) Enzyme N6-(dihydrolipoyl)lysine <=> Enzyme N6-(lipoyl)lysine. Enzyme N6-(dihydrolipoyl)lysine + NAD+ <=> Enzyme N6-(lipoyl)lysine + NADH + H+ (R07618, EC 1.8.1.4). Catalysed by dihydrolipoyl dehydrogenase: MDS_1155, MDS_2262.

## Reaction sequence 2
1) Acetyl-CoA <=> Acetyl phosphate. Acetyl-CoA + Orthophosphate <=> CoA + Acetyl phosphate (R00230, EC 2.3.1.8). Catalysed by phosphate acetyltransferase: MDS_3947.
2) Acetyl phosphate <=> Acetate. ATP + Acetate <=> ADP + Acetyl phosphate (R00315, EC 2.7.2.1). Catalysed by acetate kinase: MDS_3946.

## Reaction sequence 3 (genes listed for only part of it)
1) Phosphoenolpyruvate => Oxaloacetate. Orthophosphate + Oxaloacetate <=> H2O + Phosphoenolpyruvate + CO2 (R00345, EC 4.1.1.31). Catalysed by phosphoenolpyruvate carboxylase: MDS_3687.
2) Oxaloacetate <=> (S)-Malate. Reaction R00343. No gene is listed for this step.
3) (S)-Malate <=> Pyruvate + CO2. (S)-Malate + NADP+ <=> Pyruvate + CO2 + NADPH + H+ (R00216, EC 1.1.1.40). Catalysed by malate dehydrogenase (oxaloacetate-decarboxylating)(NADP+): MDS_0578.
4) Pyruvate <=> Phosphoenolpyruvate. Reaction R00206. No gene is listed for this step.

## Further reactions
  Pyruvate <=> Phosphoenolpyruvate. ATP + Pyruvate + H2O <=> AMP + Phosphoenolpyruvate + Orthophosphate (R00199, EC 2.7.9.2). Catalysed by pyruvate, water dikinase: MDS_2635.
  Phosphoenolpyruvate => Pyruvate. ATP + Pyruvate <=> ADP + Phosphoenolpyruvate (R00200, EC 2.7.1.40). Catalysed by pyruvate kinase: MDS_3552, MDS_1903.
  Acetate <=> Acetyl-CoA. ATP + Acetate + CoA <=> ADP + Acetyl-CoA + Orthophosphate (R00229, EC 6.2.1.13). Catalysed by acetate---CoA ligase (ADP-forming): MDS_2753.
  Acetate <=> Acetyl adenylate. ATP + Acetate <=> Diphosphate + Acetyl adenylate (R00316, EC 6.2.1.1). Catalysed by acetyl-CoA synthetase: MDS_3395, MDS_2685, MDS_3901.
  Acetyl adenylate <=> Acetyl-CoA. Acetyl adenylate + CoA <=> AMP + Acetyl-CoA (R00236, EC 6.2.1.1). Catalysed by acetyl-CoA synthetase: MDS_3395, MDS_2685, MDS_3901.
  Acetyl-CoA => Acetoacetyl-CoA. 2 Acetyl-CoA <=> CoA + Acetoacetyl-CoA (R00238, EC 2.3.1.9). Catalysed by acetyl-CoA C-acetyltransferase: MDS_1190, MDS_2115, MDS_2683, MDS_4125, MDS_3963, MDS_0849.
  Acetyl-CoA => (S)-Malate. (S)-Malate + CoA <=> Acetyl-CoA + H2O + Glyoxylate (R00472, EC 2.3.3.9). Catalysed by malate synthase: MDS_0213, MDS_4415.
  Pyruvate => Oxaloacetate. ATP + Pyruvate + HCO3- <=> ADP + Orthophosphate + Oxaloacetate (R00344, EC 6.4.1.1). Catalysed by pyruvate carboxylase subunit A: MDS_4823; pyruvate carboxylase subunit B: MDS_4822.
  Oxaloacetate => Pyruvate. Oxaloacetate <=> Pyruvate + CO2 (R00217, EC 4.1.1.112). Catalysed by oxaloacetate decarboxylase: MDS_0774.
  Pyruvate => Acetate. Pyruvate + Ubiquinone + H2O <=> Acetate + Ubiquinol + CO2 (R03145, EC 1.2.5.1). Catalysed by pyruvate dehydrogenase (quinone): MDS_2415.
  Acetyl-CoA => Malonyl-CoA. ATP + Acetyl-CoA + HCO3- <=> ADP + Orthophosphate + Malonyl-CoA (R00742, EC 6.4.1.2). Catalysed by acetyl-CoA carboxylase, biotin carboxylase subunit: MDS_0800; acetyl-CoA carboxylase carboxyl transferase subunit alpha: MDS_3314; acetyl-CoA carboxylase carboxyl transferase subunit beta: MDS_2003; acetyl-CoA carboxylase biotin carboxyl carrier protein: MDS_0801.
  Acetyl-CoA <=> Acetate. Acetyl-CoA + Propanoate <=> Acetate + Propanoyl-CoA (R00928, EC 2.8.3.1). Catalysed by propionate CoA-transferase: MDS_4380.
  Acetyl-CoA => alpha-Isopropylmalate. alpha-Isopropylmalate + CoA <=> Acetyl-CoA + 3-Methyl-2-oxobutanoic acid + H2O (R01213, EC 2.3.3.13). Catalysed by 2-isopropylmalate synthase: MDS_3457, MDS_3757.
  Pyruvate <=> (R)-Lactate. (R)-Lactate + Quinone <=> Pyruvate + Hydroquinone (R11591, EC 1.1.5.12). Catalysed by D-lactate dehydrogenase (quinone): MDS_3941.
  (R)-Lactate <=> Pyruvate. (R)-Lactate + NAD+ <=> Pyruvate + NADH + H+ (R00704, EC 1.1.1.28). Catalysed by D-lactate dehydrogenase (quinone): MDS_3941.
  Oxaloacetate <=> Phosphoenolpyruvate. ATP + Oxaloacetate <=> ADP + Phosphoenolpyruvate + CO2 (R00341, EC 4.1.1.49). Catalysed by phosphoenolpyruvate carboxykinase (ATP): MDS_0427.
  Phosphoenolpyruvate => Pyruvate. Nucleoside triphosphate + Pyruvate <=> NDP + Phosphoenolpyruvate (R02320, EC 2.7.1.40). Catalysed by pyruvate kinase: MDS_3552, MDS_1903.
  Oxaloacetate => Pyruvate. Oxaloacetate + 2 Sodium cation <=> Pyruvate + CO2 + 2 Sodium cation (R12212, EC 7.2.4.2). Catalysed by oxaloacetate decarboxylase (Na+ extruding) subunit alpha: MDS_1764; oxaloacetate decarboxylase (Na+ extruding) subunit gamma: MDS_1763; carboxybiotin decarboxylase: MDS_1765.
  (S)-Malate <=> Fumarate. (S)-Malate <=> Fumarate + H2O (R01082, EC 4.2.1.2). Catalysed by fumarate hydratase, class I: MDS_3557; fumarate hydratase, class II: MDS_3157.
  (S)-Malate <=> Oxaloacetate. (S)-Malate + FAD <=> Oxaloacetate + FADH2 (R01257, EC 1.1.5.4). Catalysed by malate dehydrogenase (quinone): MDS_3362, MDS_3979.
  (S)-Lactate => Pyruvate. (S)-Lactate + 2 Ferricytochrome c <=> Pyruvate + 2 Ferrocytochrome c + 2 H+ (R00196, EC 1.1.2.3). Catalysed by L-lactate dehydrogenase (cytochrome): MDS_3940.
  Ethanol <=> Acetaldehyde. Ethanol + NADP+ <=> Acetaldehyde + NADPH + H+ (R00746, EC 1.1.1.2). Catalysed by alcohol/geraniol dehydrogenase (NADP+): MDS_4063.
  Acetaldehyde <=> Acetate. Acetaldehyde + NADP+ + H2O <=> Acetate + NADPH + H+ (R00711, EC 1.2.1.-). Catalysed by aldehyde dehydrogenase: MDS_2936.
  Ethanol <=> Acetaldehyde. Ethanol + NAD+ <=> Acetaldehyde + NADH + H+ (R00754, EC 1.1.1.1). Catalysed by S-(hydroxymethyl)glutathione dehydrogenase / alcohol dehydrogenase: MDS_3305, MDS_2843; alcohol dehydrogenase, propanol-preferring: MDS_0117.
  (R)-S-Lactoylglutathione => (R)-Lactate. (R)-S-Lactoylglutathione + H2O <=> Glutathione + (R)-Lactate (R01736, EC 3.1.2.6). Catalysed by hydroxyacylglutathione hydrolase: MDS_2217, MDS_3953.
  Methylglyoxal => Pyruvate. Methylglyoxal + NAD+ + H2O <=> Pyruvate + NADH + H+ (R00203, EC 1.2.1.22). Catalysed by lactaldehyde dehydrogenase / glycolaldehyde dehydrogenase: MDS_2679.
  (S)-Lactaldehyde => (S)-Lactate. (S)-Lactaldehyde + NAD+ + H2O <=> (S)-Lactate + NADH + H+ (R01446, EC 1.2.1.22). Catalysed by lactaldehyde dehydrogenase / glycolaldehyde dehydrogenase: MDS_2679.
  Methylglyoxal => (R)-Lactate. (R)-Lactate <=> Methylglyoxal + H2O (R09796, EC 4.2.1.130). Catalysed by D-lactate dehydratase / protein deglycase: MDS_2717.
  (R)-S-Lactoylglutathione <=> Methylglyoxal. (R)-S-Lactoylglutathione <=> Glutathione + Methylglyoxal (R02530, EC 4.4.1.5). Catalysed by lactoylglutathione lyase: MDS_4539, MDS_1450.
  Ethanol <=> Acetaldehyde. Ethanol + 2 Ferricytochrome c <=> 2 Ferrocytochrome c + Acetaldehyde + 2 H+ (R05198, EC 1.1.2.8). Catalysed by alcohol dehydrogenase (cytochrome c): MDS_2937, MDS_2944.

## Compounds on the reference map, across all species
(R)-2-Hydroxybutane-1,2,4-tricarboxylate; (R)-S-Lactoylglutathione; 2-Hydroxyethylenedicarboxylate; 2-(alpha-Hydroxyethyl)thiamine diphosphate; Enzyme N6-(lipoyl)lysine; Enzyme N6-(dihydrolipoyl)lysine; [Dihydrolipoyllysine-residue acetyltransferase] S-acetyldihydrolipoyllysine

This pathway is Pyruvate metabolism - Ectopseudomonas mendocina NK-01.
KEGG pathway pmk00620
Class: Metabolism > Carbohydrate metabolism

## Modules complete in this genome
  Phosphate acetyltransferase-acetate kinase pathway, acetyl-CoA => acetate (M00579)
  Pyruvate oxidation, pyruvate => acetyl-CoA (M00307)

## Related pathways
  Alanine, aspartate and glutamate metabolism; Glycine, serine and threonine metabolism; Valine, leucine and isoleucine biosynthesis; Glyoxylate and dicarboxylate metabolism; Nicotinate and nicotinamide metabolism
